molybdenum cofactor biosynthesis in Eggerthella lenta DSM 2243
Subsystem of . (ModelSEED/MicrobiomeNotebooks), a genome-scale metabolic model of Eggerthella lenta DSM 2243. It holds 6 reactions and 6 genes.
The model file names no subsystems; reactions are grouped by the subsystem or pathway that their identifiers have in BiGG, VMH, KEGG or MetaCyc, so a group may be only a fragment of its pathway.

1. ATP phosphohydrolase (molybdate-importing), EC 3.6.3.29, 3.A.1.8.-
   H2O [cytosol] + ATP [cytosol] + Molybdate [extracellular] → ADP [cytosol] + Phosphate [cytosol] + H+ [cytosol] + Molybdate [cytosol]
   Genes: LPHMCO_11210

2. adenylyl-molybdopterin:molybdate molybdate transferase (AMP-forming), EC 2.10.1.1
   H+ + Molybdate + 5'-O-{[({[(5aR,8R,9aR)-2-amino-4-oxo-6-sulfanyl-7-sulfido-3,5,5a,8,9a,10-hexahydro-4H-pyrano[3,2-g]pteridin-8-yl]methoxy}phosphinato)oxy]phosphinato}adenosine → H2O + AMP + Mo-molybdopterin  (cytosol)
   Genes: LPHMCO_05660 or LPHMCO_14205

3. [c0], EC 4.6.1.17
   H2O + (8S)-3',8-cyclo-7,8-dihydroguanosine 5'-triphosphate ⇌ PPi + 8-amino-2,12,12-trihydroxy-4,4a,5a,6,9,10,11,11a,12,12a-decahydro-[1,3,2]dioxaphosphinino[4',5':5,6]pyrano[3,2-g]pteridine 2-oxide  (cytosol)
   Genes: LPHMCO_11195

4. [c0], EC 2.8.1.12
   H2O + 8-amino-2,12,12-trihydroxy-4,4a,5a,6,9,10,11,11a,12,12a-decahydro-[1,3,2]dioxaphosphinino[4',5':5,6]pyrano[3,2-g]pteridine 2-oxide + 2 Thiocarboxylated-MPT-synthases ⇌ 4 H+ + Molybdopterin + 2 C-terminal Gly-Gly residue  (cytosol)
   Genes: LPHMCO_01455

5. thiocarboxylated molybdopterin synthase:cyclic pyranopterin monophosphate sulfurtransferase, EC 2.8.1.12
   Molybdopterin + 2 MPT-Synthases [c0] → H2O + 8-amino-2,12,12-trihydroxy-4,4a,5a,6,9,10,11,11a,12,12a-decahydro-[1,3,2]dioxaphosphinino[4',5':5,6]pyrano[3,2-g]pteridine 2-oxide + 2 Thiocarboxylated-MPT-synthases  (cytosol)
   Genes: LPHMCO_01455

6. ATP:molybdopterin adenylyltransferase, EC 2.7.7.75
   ATP + Molybdopterin ⇌ PPi + 5'-O-{[({[(5aR,8R,9aR)-2-amino-4-oxo-6-sulfanyl-7-sulfido-3,5,5a,8,9a,10-hexahydro-4H-pyrano[3,2-g]pteridin-8-yl]methoxy}phosphinato)oxy]phosphinato}adenosine  (cytosol)
   Genes: LPHMCO_14200